Organism: Escherichia coli (strain ATCC 8739 / DSM 1576 / Crooks)
Category: Metabolic
Propagated by homology from PW000923

Summary:
The sulfur metabolism pathway starts in three possible ways. The first is the uptake of sulfate through an active transport reaction via a sulfate transport system containing an ATP-binding protein which hydrolyses ATP. Sulfate is converted by the sulfate adenylyltransferase enzymatic complex to adenosine phosphosulfate through the addition of adenine from a molecule of ATP, along with one phosphate group. Adenosine phosphosulfate is further converted to phoaphoadenosine phosphosulfate through an ATP hydrolysis and dehydrogenation reaction by the adenylyl-sulfate kinase. Phoaphoadenosine phosphosulfate is finally dehydrogenated and converted to sulfite by phosphoadenosine phosphosulfate reductase. This reaction requires magnesium, and adenosine 3',5'-diphosphate is the bi-product. A thioredoxin is also oxidized. Sulfite can also be produced from the dehydrogenation of cyanide along with the conversion of thiosulfate to thiocyanate by the thiosulfate sulfurtransferase enzymatic complex. Sulfite next undergoes a series of reactions that lead to the production of pyruvic acid, which is a precursor for pathways such as gluconeogenesis. The first reaction in this series is the conversion of sulfite to hydrogen sulfide through hygrogenation and the deoxygenation of sulfite to form a water molecule. The reaction is catalyzed by the sulfite reductase [NADPH] flavoprotein alpha and beta components. Siroheme, 4Fe-4S, flavin mononucleotide, and FAD function as cofactors or prosthetic groups. Hydrogen sulfide next undergoes dehydrogenation in a reversible reaction to form L-Cysteine and acetic acid, via the cysteine synthase complex and the coenzyme pyridoxal 5'-phosphate. L-Cysteine is dehydrogenated and converted to 2-aminoacrylic acid (a bronsted acid) and hydrogen sulfide(which may be reused) by a larger enzymatic complex composed of cysteine synthase A/B, protein malY, cystathionine-β-lyase, and tryptophanase, along with the coenzyme pyridoxal 5'-phosphate. 2-aminoacrylic acid isomerizes to 2-iminopropanoate, which along with a water molecule and a hydrogen ion is lastly converted to pyruvic acid and ammonium in a spontaneous fashion. The second possible initial starting point for sulfur metabolism is the import of taurine(an alternate sulfur source) into the cytoplasm via the taurine ABC transporter complex. Taurine, oxoglutaric acid, and oxygen are converted to sulfite by the alpha-ketoglutarate-dependent taurine dioxygenase. Carbon dioxide, succinic acid, and aminoacetaldehyde are bi-products of this reaction. Sulfite next enters pyruvic acid synthesis as already described. The third variant of sulfur metabolism starts with the import of an alkyl sulfate, in this case 1-butanesulfonate, into the cytoplasm via an aliphatic sulfonate ABC transporter complex which hydrolyses ATP. 1-butanesulfonate is dehydrogenated and along with oxygen is converted to sulfite and betaine aldehyde by the FMNH2-dependent alkanesulfonate monooxygenase enzyme. Water and flavin mononucleotide(which is used in a subsequent reaction as a prosthetic group) are also produced. Sulfite is next converted to pyruvic acid by the process already described.

Pathway: Sulfur Metabolism (Butanesulfonate) (PW451111)